One subsystem of Generated from BioCyc Pathway/Genome Database (bernardnguyen/RetSynth), a genome-scale metabolic model of an organism or community that the file does not name: 5 reactions and 2 genes.

1. RXN-17144, EC 2.6.99.-
   (R)-beta-hydroxy-L-kynurenine + H2O + FAD -> (2S,3R)-2-[(2-aminophenyl)amino]-3-carboxy-3-hydroxypropanoate + FADH2 + H+  (CCO-CYTOSOL)
   Genes: G-44288

2. RXN-17145, EC 1.1.1.-
   (2S,3R)-2-[(2-aminophenyl)amino]-3-carboxy-3-hydroxypropanoate + NAD+ -> (2S,3R)-2-[(2-aminophenyl)amino]-3-carboxy-3-oxopropanoate + NADH + H+  (CCO-CYTOSOL)
   Genes: G-44287

3. RXN-17152
   (2S,3R)-2-[(2-aminophenyl)amino]-3-carboxy-3-oxopropanoate + H+ -> 3-[(2-aminophenyl)amino]-2-oxopropanoate + CO2  (CCO-CYTOSOL)

4. RXN-17153
   3-[(2-aminophenyl)amino]-2-oxopropanoate -> 3,4-dihydroquinoxaline-2-carboxylate + H2O  (CCO-CYTOSOL)

5. RXN-17154
   3,4-dihydroquinoxaline-2-carboxylate + an oxidized electron acceptor -> quinoxaline-2-carboxylate + a reduced electron acceptor  (CCO-CYTOSOL)

Subsystem: quinoxaline-2-carboxylate biosynthesis